One subsystem of aureme_model (pg42876/Project_DraftModels), a genome-scale metabolic model of an organism or community that the file does not name: 11 reactions and 14 genes.

1. phosphoribosylaminoimidazole carboxylase, EC 4.1.1.21
   5-amino-1-(5-phospho-D-ribosyl)imidazole + CO2 <=> 5-amino-1-(5-phospho-D-ribosyl)imidazole-4-carboxylate + 2 H+  (cytoplasm)
   Genes: tr|K2QFG9|K2QFG9_METFP

2. methylgloxal dehydrogenase (F420)
   coenzyme ferredoxin 420-2 (reduced) + Methylglyoxal => Acetol + coenzyme ferredoxin 420-2 (oxidized) + H+  (cytoplasm)
   Genes: tr|K2QDQ6|K2QDQ6_METFP and tr|K2RTP5|K2RTP5_METFP

3. Acetol synthesis
   Formaldehyde + H+ + Pyruvate <=> Acetol + CO2  (cytoplasm)
   Genes: tr|K2QFU6|K2QFU6_METFP and tr|K2R6X5|K2R6X5_METFP

4. CTP:riboflavin 5'-phosphotransferase, EC 2.7.1.161
   CTP + Riboflavin <=> CDP + FMN + H+  (cytoplasm)
   Genes: tr|K2R374|K2R374_METFP

5. Phosphoglycolate phosphatase, EC 3.1.3.18
   2-Phosphoglycolate + H2O => Glycolate + Phosphate  (cytoplasm)
   Genes: tr|K2QB50|K2QB50_METFP

6. phosphoglucomutase, EC 5.4.2.2, 5.4.2.5
   D-Glucose 1-phosphate <=> D-Glucose 6-phosphate  (cytoplasm)
   Genes: tr|K2R0M8|K2R0M8_METFP

7. phosphomannomutase, EC 5.4.2.8
   D-Mannose 6-phosphate <=> D-Mannose 1-phosphate  (cytoplasm)
   Genes: tr|K2R0M8|K2R0M8_METFP

8. pyridoxal 5-phosphate synthase, EC 4.-.-.-
   Glyceraldehyde 3-phosphate + L-Glutamine + alpha-D-Ribose 5-phosphate => L-Glutamate + 3 H2O + H+ + Phosphate + Pyridoxal 5'-phosphate  (cytoplasm)
   Genes: tr|K2R9R4|K2R9R4_METFP and tr|K2R2M6|K2R2M6_METFP and tr|K2QBW6|K2QBW6_METFP

9. D-arabino-hex-3-ulose-6-phosphate formaldehyde-lyase (D-ribulose-5-phosphate-forming), EC 4.1.2.43
   Formaldehyde + D-Ribulose 5-phosphate <=> D-arabino-Hex-3-ulose 6-phosphate;  (cytoplasm)
   Genes: tr|K2R6Z7|K2R6Z7_METFP

10. UDP-N-acetylglucosamine 4-epimerase, EC 5.1.3.7
   UDP-N-acetyl-D-glucosamine <=> UDP-N-acetyl-D-galactosamine  (cytoplasm)
   Genes: tr|K2RUG1|K2RUG1_METFP and tr|K2R9V8|K2R9V8_METFP

11. UDPglucose 4-epimerase, EC 5.1.3.2
   UDPglucose <=> UDPgalactose  (cytoplasm)
   Genes: tr|K2RUG1|K2RUG1_METFP and tr|K2R9V8|K2R9V8_METFP

Subsystem: Central Metabolism